592028.3 (emmamglass/ProbioticsAndWomensHealth): Nitrotoluene degradation
Organism: Dialister invisus DSM 15470
3 reactions and 1 gene.
The model file names no subsystems; reactions are grouped by the subsystem or pathway that their identifiers have in BiGG, VMH, KEGG or MetaCyc, so a group may be only a fragment of its pathway.
Identifiers like foh:FORMA_18190 are KEGG genes, often of other species, which seem to stand in for this genome's matching genes.

reaction | equation | compartment | EC | gene rule | PMID
rxn07804_c: rxn07804 | Trinitrotoluene + 2 NADPH + 2 H+ <-> 4-Hydroxylamino-2,6-dinitrotoluene + H2O + 2 NADP | cytosol | 1.-.-.- | foh:FORMA_18190 | -
rxn07807_c: rxn07807 | 2 NADH + 2 H+ + Trinitrotoluene <-> H2O + 2 NAD + 4-Hydroxylamino-2,6-dinitrotoluene | cytosol | 1.-.-.- | foh:FORMA_18190 | -
rxn07832_c: rxn07832 | 2 NADH + 2 H+ + Trinitrotoluene <-> 2-Hydroxylamino-4,6-dinitrotoluene + H2O + 2 NAD | cytosol | 1.-.-.- | foh:FORMA_18190 | -